Glutathione metabolism in Helicobacter pylori Puno120
Subsystem of Path2Models BMID000000142716, a genome-scale metabolic model of Helicobacter pylori Puno120. It holds 10 reactions and 5 genes.
The model assigns no subsystems; reactions are grouped by the KEGG pathway of their KEGG reaction, so a group may be only a fragment of its pathway. Arrows are two-way because the pipeline did not curate directions.

1. D-glucose-6-phosphate:NADP+ 1-oxidoreductase (MNXR2456_i), EC 1.1.1.49
   H(+) + 6-O-phosphono-D-glucono-1,5-lactone + NADPH ⇌ NADP(+) + beta-D-glucose 6-phosphate(2-)  (intracellular)
   Genes: HPPN120_05335

2. Isocitrate:NADP+ oxidoreductase (decarboxylating) (MNXR31729_i), EC 1.1.1.42
   CO(2) + 2-oxoglutarate + NADPH ⇌ NADP(+) + isocitrate(3-)  (intracellular)
   Genes: HPPN120_00130

3. S-adenosylmethioninamine:spermidine 3-aminopropyltransferase (MNXR4895_i), EC 2.5.1.16, 2.5.1.22
   H(+) + 5'-S-methyl-5'-thioadenosine + spermine(4+) ⇌ spermidine(3+) + S-adenosylmethioninaminium  (intracellular)
   Genes: HPPN120_04115

4. S-adenosylmethioninamine:putrescine 3-aminopropyltransferase (MNXR4892_i), EC 2.5.1.16
   H(+) + spermidine(3+) + 5'-S-methyl-5'-thioadenosine ⇌ putrescine + S-adenosylmethioninaminium  (intracellular)
   Genes: HPPN120_04115

5. S-adenosylmethioninamine:cadaverine 3-aminopropyltransferase (MNXR60752_i), EC 2.5.1.16
   H(+) + 5'-S-methyl-5'-thioadenosine + aminopropylcadaverine ⇌ S-adenosylmethioninaminium + cadaverine  (intracellular)
   Genes: HPPN120_04115

6. (5-Glutamyl)-peptide:amino-acid 5-glutamyltransferase (MNXR48635_i), EC 2.3.2.2
   H2O + R-S-Glutathione ⇌ H(+) + R-S-Cysteinylglycine + L-glutamate  (intracellular)
   Genes: HPPN120_05435

7. R04951 (MNXR15854_i), EC 3.4.11.1, 3.4.11.2, 3.4.11.23, 3.4.13.-
   H2O + R-S-Cysteinylglycine ⇌ S-alkyl-L-cysteine + glycine  (intracellular)
   Genes: HPPN120_02805

8. L-cysteinylglycine dipeptidase (MNXR718_i), EC 3.4.11.1, 3.4.11.2, 3.4.11.23, 3.4.13.-, 3.4.13.18, 3.4.13.3
   H2O + L-cysteinylglycine ⇌ glycine + L-cysteine zwitterion  (intracellular)
   Genes: HPPN120_02805

9. glutathione gamma-glutamylaminopeptidase (MNXR31648_i), EC 2.3.2.2, 3.4.11.4, 3.4.19.13
   H2O + glutathione ⇌ L-cysteinylglycine + L-glutamate  (intracellular)
   Genes: HPPN120_05435

10. glutathione:L-amino-acid 5-glutamyltransferase (MNXR54737_i), EC 2.3.2.2
   H(+) + an L-amino acid + glutathione ⇌ 5-L-glutamyl amino acid + L-cysteinylglycine  (intracellular)
   Genes: HPPN120_05435

Genes: HPPN120_05335, HPPN120_04115, HPPN120_05435, HPPN120_00130, HPPN120_02805